One subsystem of Nostoc-punctiforme (paromita98/RECONSTRUCTION-OF-GENOME-SCALE-METABOLIC-MODEL), a genome-scale metabolic model of Nostoc punctiforme: 7 reactions and 4 genes.

1. L-phenylalanine ammonia-lyase (trans-cinnamate-forming), EC 4.3.1.25, 4.3.1.24
   L-Phenylalanine => NH3 + (E)-Cinnamate  (cytosol)
   Genes: NC_010628_1_2512800_2511094

2. 4-hydroxybenzaldehyde:NAD+ oxidoreductase, EC 1.2.1.28
   H2O + NAD + p-Hydroxybenzaldehyde <=> 2 H+ + NADH + 4-Hydroxybenzoate  (cytosol)
   Genes: NC_010628_1_1438448_1439881

3. Benzaldehyde:NAD+ oxidoreductase, EC 1.2.1.28
   H2O + NAD + Benzaldehyde <=> 2 H+ + NADH + Benzoate  (cytosol)
   Genes: NC_010628_1_1438448_1439881 or NC_010628_1_5750450_5749086

4. p-Methylbenzaldehyde:NADP+ oxidoreductase, EC 1.2.1.7
   H2O + NADP + p-Tolualdehyde <=> 2 H+ + NADPH + Toluate  (cytosol)
   Genes: NC_010628_1_1438448_1439881 or NC_010628_1_5750450_5749086 or NC_010628_1_981436_982713

5. rxn03934, EC 1.2.1.7
   H2O + NADP + o-Tolualdehyde <=> 2 H+ + NADPH + o-Toluate  (cytosol)
   Genes: NC_010628_1_1438448_1439881 or NC_010628_1_5750450_5749086 or NC_010628_1_981436_982713

6. rxn03935, EC 1.2.1.7
   H2O + NADP + m-Tolualdehyde <=> 2 H+ + NADPH + m-toluate  (cytosol)
   Genes: NC_010628_1_1438448_1439881 or NC_010628_1_5750450_5749086 or NC_010628_1_981436_982713

7. 3-hydroxybenzaldehyde:NAD+ oxidoreductase, EC 1.2.1.28
   H2O + NAD + 3-Hydroxybenzaldehyde <=> 2 H+ + NADH + 3-Hydroxybenzoate  (cytosol)
   Genes: NC_010628_1_1438448_1439881

Genes: NC_010628_1_2512800_2511094, NC_010628_1_1438448_1439881, NC_010628_1_5750450_5749086, NC_010628_1_981436_982713

Subsystem: benzoate biosynthesis II (CoA-independent, non-beta-oxidative)